One subsystem of IAI1 (AuReMe/MeneVal), a genome-scale metabolic model of an organism or community that the file does not name: 3 reactions and 4 genes.

1. fused siroheme synthase 1, 3-dimethyluroporphyriongen III dehydrogenase and siroheme ferrochelatase; uroporphyrinogen methyltransferase
   S-adenosyl-L-methionine + uroporphyrinogen-III -> H+ + S-adenosyl-L-homocysteine + precorrin-1  (cytosol)
   Genes: (ECIAI1_3507) or (ECIAI1_3989) or (ECIAI1_3617) or (ECIAI1_1857)

2. fused siroheme synthase 1, 3-dimethyluroporphyriongen III dehydrogenase and siroheme ferrochelatase; uroporphyrinogen methyltransferase
   S-adenosyl-L-methionine + precorrin-1 -> S-adenosyl-L-homocysteine + precorrin-2  (cytosol)
   Genes: (ECIAI1_1857) or (ECIAI1_3989) or (ECIAI1_3617) or (ECIAI1_3507)

3. S-Adenosyl-L-methionine:uroporphyrin-III C-methyltransferase
   NAD+ + precorrin-2 -> 2 H+ + NADH + sirohydrochlorin  (cytosol)
   Genes: ECIAI1_3507

Genes: ECIAI1_3507, ECIAI1_1857, ECIAI1_3989, ECIAI1_3617

Subsystem: cob(II)yrinate a,c-diamide biosynthesis I (early cobalt insertion)